Glutamate metabolism in Escherichia coli O145 H28 str 4865 96
Subsystem of AGORA2 Escherichia coli O145 H28 str 4865 96, a genome-scale metabolic model of Escherichia coli O145 H28 str 4865 96, version 2.01. It holds 11 reactions and 16 genes.

reaction | equation | compartment | EC | gene rule | PMID
GLUR: glutamate racemase | D-Glutamate ⇌ L-glutamate | cytosol | 5.1.1.3 | 1078035.3.2426.peg | -
ABTAr: 4-aminobutyrate transaminase | 4-Aminobutanoate + 2-Oxoglutarate ⇌ L-glutamate + Succinic semialdehyde | cytosol | 2.6.1.19 | DC23_RS13690 or DC23_RS02855 | -
ALATA_L: L-Alanine Transaminase | 2-Oxoglutarate + L-alanine ⇌ L-glutamate + Pyruvate | cytosol | 2.6.1.2 | 1078035.3.1940.peg | -
GLNS: Glutamine Synthetase | ATP + L-glutamate + Ammonium → ADP + L-glutamine + H+ + phosphate | cytosol | 6.3.1.2 | 1078035.3.1831_18.peg | -
GLUN: glutaminase | L-glutamine + H2O → L-glutamate + Ammonium | cytosol | 1.4.1.13, 1.4.7.1, 3.5.1.2, 3.5.1.38, 4.3.3.6, 6.3.4.2, 6.3.5.2, 6.3.5.4, 6.3.5.5 | 1078035.3.3537.peg or 1078035.3.3878.peg | -
GLUDC: Glutamate Decarboxylase | L-glutamate + H+ → 4-Aminobutanoate + CO2 | cytosol | 4.1.1.15 | DC23_RS18370 or DC23_RS20910 | -
GLUDy: glutamate dehydrogenase (NADP) | L-glutamate + H2O + NADP+ ⇌ 2-Oxoglutarate + H+ + NADPH + Ammonium | cytosol | 1.4.1.4 | 1078035.3.1682_8.peg | -
GLUOX: L-Glutamate:NADP+ oxidoreductase (transaminating) | 2 L-glutamate + NADP+ ⇌ 2-Oxoglutarate + L-glutamine + H+ + NADPH | cytosol | 1.4.1.13 | DC23_RS21660 and (DC23_RS21655 or DC23_RS16395) | -
GLUSx: glutamate synthase (NADH2) | 2-Oxoglutarate + L-glutamine + H+ + NADH → 2 L-glutamate + NAD+ | cytosol | 1.4.1.13 | 1078035.3.2693_1.peg or 1078035.3.2694_2.peg | -
P5CD: 1-pyrroline-5-carboxylate dehydrogenase | 1-Pyrroline-5-carboxylate + 2 H2O + NAD+ → L-glutamate + H+ + NADH | cytosol | 1.5.1.12 | DC23_RS05280 | -
PUTA3: 1-pyrroline-5-carboxylate dehydrogenase | L-Glutamate 5-semialdehyde + H2O + NAD+ → L-glutamate + 2 H+ + NADH | cytosol | 1.5.1.12 | DC23_RS05280 | -